A KEGG organism pathway
Organism: Bifidobacterium longum DJO10A (Prokaryotes > Bacteria > Actinomycetota > Bifidobacterium)
Projected from a reference pathway through KEGG orthologs, so not all of it need apply to this organism.

## Reaction sequence 1
1. Tetrahydrofolate <=> 5,10-Methylenetetrahydrofolate. 5,10-Methylenetetrahydrofolate + Glycine + H2O <=> Tetrahydrofolate + L-Serine (R00945, EC 2.1.2.1). Catalysed by glycine hydroxymethyltransferase: glyA (BLD_0785).
2. 5,10-Methylenetetrahydrofolate <=> 5,10-Methenyltetrahydrofolate. 5,10-Methylenetetrahydrofolate + NADP+ <=> 5,10-Methenyltetrahydrofolate + NADPH (R01220, EC 1.5.1.5). Catalysed by methylenetetrahydrofolate dehydrogenase (NADP+) / methenyltetrahydrofolate cyclohydrolase: folD (BLD_0746).
3. 5,10-Methenyltetrahydrofolate <=> 10-Formyltetrahydrofolate. 5,10-Methenyltetrahydrofolate + H2O <=> 10-Formyltetrahydrofolate + H+ (R01655, EC 3.5.4.9). Catalysed by methylenetetrahydrofolate dehydrogenase (NADP+) / methenyltetrahydrofolate cyclohydrolase: folD.
4. 10-Formyltetrahydrofolate <=> Tetrahydrofolate. Tetrahydrofolate + Formate + ATP <=> ADP + Orthophosphate + 10-Formyltetrahydrofolate (R00943, EC 6.3.4.3). Catalysed by formate--tetrahydrofolate ligase: thfS2 (BLD_1271).

## Reaction sequence 2
1. L-Methionine => S-Adenosyl-L-methionine. Orthophosphate + Diphosphate + S-Adenosyl-L-methionine <=> ATP + L-Methionine + H2O (R00177, EC 2.5.1.6). Catalysed by S-adenosylmethionine synthetase: metK (BLD_1963).
2. S-Adenosyl-L-methionine => S-Adenosyl-L-homocysteine. S-Adenosyl-L-methionine + DNA cytosine <=> S-Adenosyl-L-homocysteine + 5-Methylcytosine in DNA (R04858, EC 2.1.1.37). Catalysed by DNA (cytosine-5)-methyltransferase 1: dcm1 (BLD_0356), dcm2 (BLD_1359).
3. S-Adenosyl-L-homocysteine => L-Homocysteine. S-Adenosyl-L-homocysteine + H2O <=> Adenosine + L-Homocysteine (R00192, EC 3.13.2.1). Catalysed by adenosylhomocysteinase: ahcY (BLD_0872).
4. L-Serine + L-Homocysteine => L-Cystathionine. L-Serine + L-Homocysteine <=> L-Cystathionine + H2O (R01290, EC 4.2.1.22). Catalysed by cystathionine beta-synthase: cysK (BLD_0914).

## Further reactions
* 5,10-Methylenetetrahydrofolate <=> Dihydrofolate. dUMP + 5,10-Methylenetetrahydrofolate <=> Dihydrofolate + dTMP (R02101, EC 2.1.1.45). Catalysed by thymidylate synthase: thyA (BLD_1789).
* Dihydrofolate <=> Tetrahydrofolate. Tetrahydrofolate + NAD+ <=> Dihydrofolate + NADH + H+ (R00936, EC 1.5.1.3). Catalysed by dihydrofolate reductase: folA (BLD_1790).
* Dihydrofolate <=> Tetrahydrofolate. Tetrahydrofolate + NADP+ <=> Dihydrofolate + NADPH + H+ (R00939, EC 1.5.1.3). Catalysed by dihydrofolate reductase: folA.
* 5,10-Methylenetetrahydrofolate => 5-Methyltetrahydrofolate. 5-Methyltetrahydrofolate + NAD+ <=> 5,10-Methylenetetrahydrofolate + NADH + H+ (R07168, EC 1.5.1.54). Catalysed by methylenetetrahydrofolate reductase (NADH): metF (BLD_0537).
* Folinic acid => 5,10-Methenyltetrahydrofolate. ATP + Folinic acid + H+ <=> ADP + Orthophosphate + 5,10-Methenyltetrahydrofolate (R02301, EC 6.3.3.2). Catalysed by 5-formyltetrahydrofolate cyclo-ligase: BLD_1674.
* 10-Formyltetrahydrofolate <=> Tetrahydrofolate. 10-Formyltetrahydrofolate + 1-(5'-Phosphoribosyl)-5-amino-4-imidazolecarboxamide <=> Tetrahydrofolate + 1-(5'-Phosphoribosyl)-5-formamido-4-imidazolecarboxamide (R04560, EC 2.1.2.3). Catalysed by phosphoribosylaminoimidazolecarboxamide formyltransferase / IMP cyclohydrolase: purH (BLD_0459).
* Folate => Tetrahydrofolate. Tetrahydrofolate + 2 NAD+ <=> Folate + 2 NADH + 2 H+ (R00937, EC 1.5.1.3). Catalysed by dihydrofolate reductase: folA.
* Folate => Tetrahydrofolate. Tetrahydrofolate + 2 NADP+ <=> Folate + 2 NADPH + 2 H+ (R00940, EC 1.5.1.3). Catalysed by dihydrofolate reductase: folA.
* Folate <=> Dihydrofolate. Dihydrofolate + NAD+ <=> Folate + NADH + H+ (R02235, EC 1.5.1.3). Catalysed by dihydrofolate reductase: folA.
* Folate <=> Dihydrofolate. Dihydrofolate + NADP+ <=> Folate + NADPH + H+ (R02236, EC 1.5.1.3). Catalysed by dihydrofolate reductase: folA.

## Other genes on the map
* lpd1 (BLD_0826): acetoin/pyruvate dehydrogenase complex E3 component [K00382; EC 1.8.1.4]
* gcvH (BLD_0984): glycine cleavage system H protein [K02437]

The pathway described above: One carbon pool by folate - Bifidobacterium longum DJO10A
KEGG pathway blj00670
Class: Metabolism > Metabolism of cofactors and vitamins

## Modules complete in this genome
* Methionine degradation (M00035)
* C1-unit interconversion, prokaryotes (M00140)
